# Cardiolipin Biosynthesis CL(11:0/17:0/a-17:0/25:0) (SMP0185002, PW186694)

Organism: Homo sapiens
Category: Metabolite Pathway / Metabolic

## Summary
Cardiolipin (CL) is an important component of the inner mitochondrial membrane where it constitutes about 20% of the total lipid composition. It is essential for the optimal function of numerous enzymes that are involved in mitochondrial energy metabolism (Wikipedia). Cardiolipin biosynthesis occurs mainly in the mitochondria, but there also exists an alternative synthesis route for CDP-diacylglycerol that takes place in the endoplasmic reticulum. This second route may supplement this pathway. All membrane-localized enzymes are coloured dark green in the image. First, dihydroxyacetone phosphate (or glycerone phosphate) from glycolysis is used by the cytosolic enzyme glycerol-3-phosphate dehydrogenase [NAD(+)] to synthesize sn-glycerol 3-phosphate. Second, the mitochondrial outer membrane enzyme glycerol-3-phosphate acyltransferase esterifies an acyl-group to the sn-1 position of sn-glycerol 3-phosphate to form 1-acyl-sn-glycerol 3-phosphate (lysophosphatidic acid or LPA). Third, the enzyme 1-acyl-sn-glycerol-3-phosphate acyltransferase converts LPA into phosphatidic acid (PA or 1,2-diacyl-sn-glycerol 3-phosphate) by esterifying an acyl-group to the sn-2 position of the glycerol backbone. PA is then transferred to the inner mitochondrial membrane to continue cardiolipin synthesis. Fourth, magnesium-dependent phosphatidate cytidylyltransferase catalyzes the conversion of PA into CDP-diacylglycerol. Fifth, CDP-diacylglycerol--glycerol-3-phosphate 3-phosphatidyltransferase synthesizes phosphatidylglycerophosphate (PGP). Sixth, phosphatidylglycerophosphatase and protein-tyrosine phosphatase dephosphorylates PGP to form phosphatidylglycerol (PG). Last, cardiolipin synthase catalyzes the synthesis of cardiolipin by transferring a phosphatidyl group from a second CDP-diacylglycerol to PG. It requires a divalent metal cation cofactor.

## References
PMID 16678169, PMID 21173190, PMID 22409430, PMID 18238778, PMID 24549054, PMID 7772607, PMID 14702039, PMID 17974005